One subsystem of blankName (SysBioChalmers/Yarrowia_Multifactor), a genome-scale metabolic model of Yarrowia lipolytica CLIB122: 38 reactions and 18 genes.

- L-glutamate [peroxisome] + 3-(4-hydroxyphenyl)pyruvate [peroxisome] + 0.0197297 prot_Q6CFZ7 [cytoplasm] -> 2-oxoglutarate [peroxisome] + L-tyrosine [peroxisome]. tyrosine transaminase, encoded by YALI0B02178g.
- L-glutamate [peroxisome] + 3-(4-hydroxyphenyl)pyruvate [peroxisome] + 0.0195763 prot_Q6BZZ9 [cytoplasm] -> 2-oxoglutarate [peroxisome] + L-tyrosine [peroxisome]. tyrosine transaminase, encoded by YALI0F29337g.
- H2O [mitochondrion] + D-erythrose 4-phosphate [mitochondrion] + phosphoenolpyruvate [mitochondrion] + 0.0898566 prot_Q6CDZ3 [cytoplasm] -> 7-phospho-2-dehydro-3-deoxy-D-arabino-heptonic acid [mitochondrion] + phosphate [mitochondrion]. 2-deoxy-D-arabino-heptulosonate 7-phosphate synthetase, encoded by YALI0B20020g. Closed in the default model.
- H2O [mitochondrion] + D-erythrose 4-phosphate [mitochondrion] + phosphoenolpyruvate [mitochondrion] + 0.0875159 prot_Q6CCS4 [cytoplasm] -> 7-phospho-2-dehydro-3-deoxy-D-arabino-heptonic acid [mitochondrion] + phosphate [mitochondrion]. 2-deoxy-D-arabino-heptulosonate 7-phosphate synthetase, encoded by YALI0C06952g. Closed in the default model.
- D-erythrose 4-phosphate + phosphoenolpyruvate + H2O + 0.0898566 prot_Q6CDZ3 -> 7-phospho-2-dehydro-3-deoxy-D-arabino-heptonic acid + phosphate in the cytoplasm. 3-deoxy-D-arabino-heptulosonate 7-phosphate synthetase, encoded by YALI0B20020g.
- 7-phospho-2-dehydro-3-deoxy-D-arabino-heptonic acid + 2.00159 prot_Q6C1X5 -> phosphate + 3-dehydroquinate in the cytoplasm. 3-dehydroquinate synthase, encoded by YALI0F12639g.
- 3-dehydroquinate + 0.150058 prot_Q6C1X5 -> H2O + 3-dehydroshikimate in the cytoplasm. 3-dehydroquinate dehydratase, encoded by YALI0F12639g.
- H+_p+1 + NADPH + 3-dehydroshikimate + 0.141392 prot_Q6C1X5 -> NADP(+) + shikimate in the cytoplasm. shikimate dehydrogenase, encoded by YALI0F12639g.
- prephenate + NADP(+) + 0.45308 prot_Q6C1B7 -> NADPH + CO2 + 3-(4-hydroxyphenyl)pyruvate in the cytoplasm. prephenate dehydrogenase (NADP), encoded by YALI0F17644g.
- L-glutamate + 3-(4-hydroxyphenyl)pyruvate + 0.0739788 prot_Q6C551 -> 2-oxoglutarate + L-tyrosine in the cytoplasm. tyrosine transaminase, encoded by YALI0E20977g.
- 2-oxoglutarate + L-tyrosine + 0.0269715 prot_Q6C551 -> L-glutamate + 3-(4-hydroxyphenyl)pyruvate in the cytoplasm. tyrosine transaminase (reversible), encoded by YALI0E20977g.
- L-glutamate + keto-phenylpyruvate + 0.0739788 prot_Q6C551 -> 2-oxoglutarate + L-phenylalanine in the cytoplasm. phenylalanine transaminase (reversible), encoded by YALI0E20977g.
- 2-oxoglutarate + L-phenylalanine + 0.0129463 prot_Q6C551 -> L-glutamate + keto-phenylpyruvate in the cytoplasm. phenylalanine transaminase, encoded by YALI0E20977g.
- L-alanine + keto-phenylpyruvate + 1.17166 prot_Q6CCZ6 -> pyruvate + L-phenylalanine in the cytoplasm. phenylalanine transaminase (reversible), encoded by YALI0C05258g.
- pyruvate + L-phenylalanine + 2.26188 prot_Q6CCZ6 -> L-alanine + keto-phenylpyruvate in the cytoplasm. phenylalanine transaminase, encoded by YALI0C05258g.
- L-alanine + keto-phenylpyruvate + 0.661087 prot_Q6C551 -> pyruvate + L-phenylalanine in the cytoplasm. phenylalanine transaminase (reversible), encoded by YALI0E20977g.
- pyruvate + L-phenylalanine + 0.0129463 prot_Q6C551 -> L-alanine + keto-phenylpyruvate in the cytoplasm. phenylalanine transaminase, encoded by YALI0E20977g.
- L-alanine + 3-(4-hydroxyphenyl)pyruvate + 3.32881 prot_Q6CCZ6 -> pyruvate + L-tyrosine in the cytoplasm. tyrosine transaminase, encoded by YALI0C05258g.
- pyruvate + L-tyrosine + 3.40552 prot_Q6CCZ6 -> L-alanine + 3-(4-hydroxyphenyl)pyruvate in the cytoplasm. tyrosine transaminase (reversible), encoded by YALI0C05258g.
- L-alanine + 3-(4-hydroxyphenyl)pyruvate + 0.661087 prot_Q6C551 -> pyruvate + L-tyrosine in the cytoplasm. tyrosine transaminase, encoded by YALI0E20977g.
- pyruvate + L-tyrosine + 0.0269715 prot_Q6C551 -> L-alanine + 3-(4-hydroxyphenyl)pyruvate in the cytoplasm. tyrosine transaminase (reversible), encoded by YALI0E20977g.
- oxygen + 3-(4-hydroxyphenyl)pyruvate + 0.109647 prot_Q6CI68 -> homogentisate + CO2 in the cytoplasm. 4-hydroxyphenylpyruvate dioxygenase, encoded by YALI0A01111g.
- oxygen + homogentisate + 0.294312 prot_Q6CDR5 -> H+_p+1 + 4-maleyl-acetoacetate in the cytoplasm. homogentisate 1,2-dioxygenase, encoded by YALI0B21846g.
- H+_p+1 + 1-(2-carboxyphenylamino)-1-deoxy-D-ribulose 5-phosphate + 0.969452 prot_Q6C9H7 -> H2O + 1-C-(indol-3-yl)glycerol 3-phosphate + CO2 in the cytoplasm. indole-3-glycerol-phosphate synthase, encoded by YALI0D11110g.
- L-serine + 1-C-(indol-3-yl)glycerol 3-phosphate + 0.426928 prot_Q6C0G7 -> H2O + glyceraldehyde 3-phosphate + L-tryptophan in the cytoplasm. tryptophan synthase (indoleglycerol phosphate), encoded by YALI0F24893g.
- L-tryptophan + keto-phenylpyruvate + 0.852332 prot_Q6CCZ6 -> L-phenylalanine + indole-3-pyruvate in the cytoplasm. tryptophan transaminase, encoded by YALI0C05258g.
- H+_p+1 + prephenate + 0.00460202 prot_Q6CEA0 -> H2O + CO2 + keto-phenylpyruvate in the cytoplasm. prephenate dehydratase, encoded by YALI0B17336g.
- 4-maleyl-acetoacetate + 0.826397 prot_standard -> 4-fumaryl-acetoacetate in the cytoplasm. maleylacetoacetate isomerase, no gene assigned.
- 4-fumaryl-acetoacetate + 0.826397 prot_standard -> 4-maleyl-acetoacetate in the cytoplasm. maleylacetoacetate isomerase (reversible), no gene assigned.
- 4-fumaryl-acetoacetate + H2O + 0.826397 prot_standard -> H+_p+1 + acetoacetate + fumarate in the cytoplasm. fumarylacetoacetase, no gene assigned.
- ATP + shikimate + 0.775301 prot_Q6C1X5 -> H+_p+1 + 3-phosphoshikimic acid + ADP in the cytoplasm. shikimate kinase, encoded by YALI0F12639g.
- phosphoenolpyruvate + 3-phosphoshikimic acid + 1.18962 prot_Q6C1X5 -> 5-O-(1-carboxyvinyl)-3-phosphoshikimic acid + phosphate in the cytoplasm. 3-phosphoshikimate 1-carboxyvinyltransferase, encoded by YALI0F12639g.
- 5-O-(1-carboxyvinyl)-3-phosphoshikimic acid + 0.955945 prot_Q6C8Q1 -> chorismate + phosphate in the cytoplasm. chorismate synthase, encoded by YALI0D17930g.
- chorismate + L-glutamine + 0.0408551 prot_Q6C5V8 + 0.0380157 prot_Q6C9H7 -> H+_p+1 + anthranilate + pyruvate + L-glutamate in the cytoplasm. anthranilate synthase, encoded by YALI0E14751g and YALI0D11110g.
- PRPP + anthranilate + 0.106867 prot_Q6C7L2 -> diphosphate + N-(5-phospho-beta-D-ribosyl)anthranilate in the cytoplasm. anthranilate phosphoribosyltransferase, encoded by YALI0D27170g.
- N-(5-phospho-beta-D-ribosyl)anthranilate + 0.17601 prot_F2Z5Z5 -> 1-(2-carboxyphenylamino)-1-deoxy-D-ribulose 5-phosphate in the cytoplasm. phosphoribosylanthranilate isomerase, encoded by YALI0B07667g.
- chorismate + 0.0220875 prot_Q6C5J7 -> prephenate in the cytoplasm. chorismate mutase, encoded by YALI0E17479g.
- D-erythrose 4-phosphate + phosphoenolpyruvate + H2O + 0.0875159 prot_Q6CCS4 -> 7-phospho-2-dehydro-3-deoxy-D-arabino-heptonic acid + phosphate in the cytoplasm. 3-deoxy-D-arabino-heptulosonate 7-phosphate synthetase, encoded by YALI0C06952g.

Genes: YALI0F24893g, YALI0E20977g, YALI0B02178g, YALI0F29337g, YALI0D27170g, YALI0E14751g, YALI0D11110g, YALI0B20020g, YALI0C06952g, YALI0C05258g, YALI0E17479g, YALI0D17930g, YALI0F12639g, YALI0B07667g, YALI0B17336g, YALI0F17644g, YALI0A01111g, YALI0B21846g

Subsystem: Phenylalanine, tyrosine and tryptophan biosynthesis